1_base (AuReMe/MeneVal): incomplete reductive TCA cycle
Organism: an organism or community that the file does not name
5 reactions and 17 genes.

reaction | equation | compartment | EC | gene rule | PMID
Fumarate hydratase class II | (S)-malate <=> H2O + fumarate | cytosol | - | (c2003) or (c2004) or (c5127) | -
Fumarate reductase 13 kDa hydrophobic protein | a menaquinol + fumarate <=> a menaquinone + succinate | cytosol | - | (c5241) or (c5239) or (c5240) or (c5242) | -
Succinyl-CoA synthetase | succinate + coenzyme A + ATP <=> succinyl-CoA + ADP + phosphate | cytosol | - | (c0806) or (c0805) or (c5036) or (c5037) or (c0806 and c5037) | -
NAD-dependent malic enzyme | (S)-malate + NAD+ <=> oxaloacetate + NADH + H+ | cytosol | - | (c2751) or (c0885) or (c4396) or (c1912) or (c3991) | -
pyruvate oxidoreductase | 2 an oxidized ferredoxin [iron-sulfur] cluster + pyruvate + coenzyme A <=> acetyl-CoA + CO2 + 2 a reduced ferredoxin [iron-sulfur] cluster + H+ | cytosol | - | c1127 | -